Path2Models BMID000000140374: beta-Alanine metabolism
Organism: Pantoea ananatis (strain LMG 20103)
10 reactions and 13 genes.
The model assigns no subsystems; reactions are grouped by the KEGG pathway of their KEGG reaction, so a group may be only a fragment of its pathway. Arrows are two-way because the pipeline did not curate directions.

1. 4-aminobutanal:NAD+ 1-oxidoreductase (MNXR337_i), EC 1.2.1.-, 1.2.1.19, 1.2.1.3
   H2O + 4-ammoniobutanal + NAD(+) <-> 2 H(+) + NADH(2-) + 4-aminobutanoate  (intracellular)
   Genes: PANA_0984 or PANA_1562

2. 3-Oxopropanoate:NAD+ oxidoreductase (decarboxylating, CoA-acetylating) (MNXR3607_i), EC 1.2.1.-, 1.2.1.18, 1.2.1.27
   CoA + 3-oxopropanoate + NAD(+) <-> NADH(2-) + CO(2) + acetyl-CoA(4-)  (intracellular)
   Genes: PANA_3741

3. 3-Oxopropanoate:NADP+ oxidoreductase (decarboxylating, CoA-acetylating) (MNXR5704_i), EC 1.2.1.-, 1.2.1.18
   CO(2) + acetyl-CoA(4-) + NADPH <-> CoA + 3-oxopropanoate + NADP(+)  (intracellular)
   Genes: PANA_3741

4. beta-alanine:2-oxoglutarate aminotransferase (MNXR32735_i), EC 2.6.1.19, 2.6.1.55
   3-oxopropanoate + L-glutamate <-> beta-alanine zwitterion + 2-oxoglutarate  (intracellular)
   Genes: PANA_2404 or PANA_2648 or MetaCyc_GJNK_603_MONOMER or MetaCyc_GJNK_1869_MONOMER or MetaCyc_GJNK_2471_MONOMER

5. (R)-Pantoate:beta-alanine ligase (AMP-forming) (MNXR4088_i), EC 6.3.2.1
   H(+) + diphosphate(3-) + AMP + (R)-pantothenate <-> beta-alanine zwitterion + ATP + (R)-pantoate  (intracellular)
   Genes: PANA_0765

6. L-aspartate 1-carboxy-lyase (beta-alanine-forming) (MNXR855_i), EC 4.1.1.11, 4.1.1.15
   H(+) + L-aspartate(1-) <-> CO(2) + beta-alanine zwitterion  (intracellular)
   Genes: PANA_0764

7. 3-aminopropanal:NAD+ oxidoreductase (MNXR938_i), EC 1.2.1.-, 1.2.1.19, 1.2.1.3, 1.2.1.5, 1.2.1.8
   H2O + 3-ammoniopropanal + NAD(+) <-> 2 H(+) + NADH(2-) + beta-alanine zwitterion  (intracellular)
   Genes: PANA_0984 or PANA_1562

8. L-Alanine:3-oxopropanoate aminotransferase (MNXR738_i), EC 2.6.1.18
   3-oxopropanoate + L-alanine zwitterion <-> beta-alanine zwitterion + pyruvate  (intracellular)
   Genes: PANA_2404 or PANA_2648

9. S-adenosylmethioninamine:spermidine 3-aminopropyltransferase (MNXR4895_i), EC 2.5.1.16, 2.5.1.22
   H(+) + 5'-S-methyl-5'-thioadenosine + spermine(4+) <-> spermidine(3+) + S-adenosylmethioninaminium  (intracellular)
   Genes: PANA_0756

10. 3-Hydroxypropionyl-CoA hydro-lyase (MNXR4458_i), EC 4.2.1.116, 4.2.1.17
   H2O + acryloyl-CoA(4-) <-> 3-hydroxypropanoyl-CoA(4-)  (intracellular)
   Genes: PANA_0201 or PANA_2693

Genes: PANA_0984, PANA_1562, PANA_0756, PANA_0201, PANA_2693, PANA_3741, PANA_2404, PANA_2648, MetaCyc_GJNK_603_MONOMER, MetaCyc_GJNK_1869_MONOMER, MetaCyc_GJNK_2471_MONOMER, PANA_0765, PANA_0764